Cardiolipin Biosynthesis CL(8:0/15:0/a-15:0/16:0) (SMP0231799)

Organism: Homo sapiens
Category: Metabolite Pathway / Metabolic

Description:
Cardiolipin (CL) is an important component of the inner mitochondrial membrane where it constitutes about 20% of the total lipid composition. It is essential for the optimal function of numerous enzymes that are involved in mitochondrial energy metabolism (Wikipedia). Cardiolipin biosynthesis occurs mainly in the mitochondria, but there also exists an alternative synthesis route for CDP-diacylglycerol that takes place in the endoplasmic reticulum. This second route may supplement this pathway. All membrane-localized enzymes are coloured dark green in the image. First, dihydroxyacetone phosphate (or glycerone phosphate) from glycolysis is used by the cytosolic enzyme glycerol-3-phosphate dehydrogenase [NAD(+)] to synthesize sn-glycerol 3-phosphate. Second, the mitochondrial outer membrane enzyme glycerol-3-phosphate acyltransferase esterifies an acyl-group to the sn-1 position of sn-glycerol 3-phosphate to form 1-acyl-sn-glycerol 3-phosphate (lysophosphatidic acid or LPA). Third, the enzyme 1-acyl-sn-glycerol-3-phosphate acyltransferase converts LPA into phosphatidic acid (PA or 1,2-diacyl-sn-glycerol 3-phosphate) by esterifying an acyl-group to the sn-2 position of the glycerol backbone. PA is then transferred to the inner mitochondrial membrane to continue cardiolipin synthesis. Fourth, magnesium-dependent phosphatidate cytidylyltransferase catalyzes the conversion of PA into CDP-diacylglycerol. Fifth, CDP-diacylglycerol--glycerol-3-phosphate 3-phosphatidyltransferase synthesizes phosphatidylglycerophosphate (PGP). Sixth, phosphatidylglycerophosphatase and protein-tyrosine phosphatase dephosphorylates PGP to form phosphatidylglycerol (PG). Last, cardiolipin synthase catalyzes the synthesis of cardiolipin by transferring a phosphatidyl group from a second CDP-diacylglycerol to PG. It requires a divalent metal cation cofactor.

Reactions among these elements:
1. Dihydroxyacetone phosphate + NADH => Glycerol 3-phosphate + NAD; catalyst: Glycerol-3-phosphate dehydrogenase [NAD(+)], cytoplasmic (GPD1)
2. Octanoyl-CoA + Glycerol 3-phosphate => Coenzyme A + LysoPA(8:0/0:0); catalyst: Glycerol-3-phosphate acyltransferase (GPAM)
3. LysoPA(8:0/0:0) + Pentadecanoyl-CoA => Coenzyme A + PA(8:0/15:0); catalyst: 1-Acyl-sn-glycerol-3-phosphate acyltransferase epsilon

Proteins:
Glycerol-3-phosphate dehydrogenase [NAD(+)], cytoplasmic (GPD1, P21695); 1-Acyl-sn-glycerol-3-phosphate acyltransferase epsilon (AGPAT5, Q9NUQ2); Phosphatidate cytidylyltransferase 2 (CDS2, O95674); CDP-diacylglycerol--glycerol-3-phosphate 3-phosphatidyltransferase, mitochondrial (PGS1, Q32NB8); Phosphatidylglycerophosphatase and protein-tyrosine phosphatase 1 (PTPMT1, Q8WUK0); Cardiolipin synthase (CRLS1, Q9UJA2); Glycerol-3-phosphate acyltransferase

Genes in the diagram:
GPAM

Metabolites:
Coenzyme A; Cytidine monophosphate; Cytidine triphosphate; Dihydroxyacetone phosphate; Glycerol 3-phosphate; Hydrogen Ion; LysoPA(8:0/0:0); NAD; NADH; Octanoyl-CoA; PA(8:0/15:0); Pentadecanoyl-CoA; PG(16:0/16:0); Phosphate; Pyrophosphate; Water

References:
PMID 16678169, PMID 21173190, PMID 22409430, PMID 18238778, PMID 16460752, PMID 24549054, PMID 7772607, PMID 14702039, PMID 17974005